EMBL GEMs Clostridioides difficile 630: Glycerolipid metabolism
Organism: Clostridioides difficile 630
3 reactions and 3 genes.
The model file names no subsystems; reactions are grouped by the subsystem or pathway that their identifiers have in BiGG, VMH, KEGG or MetaCyc, so a group may be only a fragment of its pathway.

reaction | equation | compartment | EC | gene rule | PMID
ALCD19y: Alcohol dehydrogenase  glycerol  NADP | D-Glyceraldehyde + H+ + Nicotinamide adenine dinucleotide phosphate - reduced => Glycerol + Nicotinamide adenine dinucleotide phosphate | cytosol | 1.1.1.72 | YP_001087037.1 | -
DHAK: Dihydroxyacetone kinase | ATP + Dihydroxyacetone => ADP + Dihydroxyacetone phosphate + H+ | cytosol | 2.7.1.29 | YP_001086498.1 | -
GLYALDDr: D-Glyceraldehyde dehydrogenase | D-Glyceraldehyde + H2O + Nicotinamide adenine dinucleotide => (R)-Glycerate + 2 H+ + Nicotinamide adenine dinucleotide - reduced | cytosol | 1.2.1.3 | YP_001088720.1 | -

Genes: YP_001087037.1, YP_001086498.1, YP_001088720.1